One subsystem of Lactobacillus salivarius strain BCRC 14759 (Tjmoutinho/Lactobacillus), a genome-scale metabolic model of Ligilactobacillus salivarius: 3 reactions and 3 genes.
The model file names no subsystems; reactions are grouped by the subsystem or pathway that their identifiers have in BiGG, VMH, KEGG or MetaCyc, so a group may be only a fragment of its pathway.

reaction | equation | compartment | EC | gene rule | PMID
Shikimate:NADP+ 3-oxidoreductase | NADP + Shikimate <=> NADPH + H+ + 3-Dehydroshikimate | cytosol | 1.1.1.25, 1.1.1.282 | 1624__SBML_DOTqSBML_DOT__peg_._1682 | -
L-arogenate:2-oxoglutarate aminotransferase | Oxaloacetate + Pretyrosine <=> L-Aspartate + Prephenate | cytosol | 2.6.1.57, 2.6.1.78 | 1624__SBML_DOTqSBML_DOT__peg_._1395 | -
3-Dehydroquinate hydro-lyase | 5-Dehydroquinate => H2O + 3-Dehydroshikimate | cytosol | 4.2.1.10 | 1624__SBML_DOTqSBML_DOT__peg_._1681 | -

Subsystem: Phenylalanine, tyrosine and tryptophan biosynthesis